Pathway: Starch and sucrose metabolism - Aeromonas sp. CA23
KEGG pathway aero00500
Organism: Aeromonas sp. CA23 (Prokaryotes > Bacteria > other Gammaproteobacteria > Aeromonas)
Projected from a reference pathway through KEGG orthologs, so not all of it need apply to this organism.
Only part of this genome's gene assignments is listed here.
Class: Metabolism > Carbohydrate metabolism

Glycogen biosynthesis, glucose-1P => glycogen/starch (module M00854, complete in this genome)
Step 1: D-Glucose 1-phosphate => UDP-glucose. UTP + D-Glucose 1-phosphate <=> Diphosphate + UDP-glucose (R00289, EC 2.7.7.9). Catalysed by UTP--glucose-1-phosphate uridylyltransferase: galU (CK910_09540).
Step 2: UDP-glucose => Amylose. Reaction R00292.
Step 3: From the substrate of step 1: D-Glucose 1-phosphate => ADP-glucose. ATP + D-Glucose 1-phosphate <=> Diphosphate + ADP-glucose (R00948, EC 2.7.7.27). Catalysed by glucose-1-phosphate adenylyltransferase: glgC (CK910_07750), glgC (CK910_13520).
Step 4: ADP-glucose => Amylose. Reaction R02421.
Step 5: Amylose <=> Starch (R02110, EC 2.4.1.18). Catalysed by 1,4-alpha-glucan branching enzyme: CK910_08990.

Further reactions
  Starch => Maltodextrin. Starch + n H2O <=> (n+1) Maltodextrin (R11261, EC 3.2.1.68). Catalysed by isoamylase: glgX (CK910_08995), glgX (CK910_16095).
  Starch => D-Glucose 1-phosphate. Starch + Orthophosphate <=> Amylose + D-Glucose 1-phosphate (R02111, EC 2.4.1.1). Catalysed by 4-alpha-glucanotransferase: CK910_08985.
  Cellobiose => D-Glucose. Cellobiose + H2O <=> 2 D-Glucose (R00306, EC 3.2.1.21). Catalysed by beta-glucosidase: CK910_13770.
  Cellodextrin => Cellobiose + D-Glucose. Cellodextrin + (n-2) H2O <=> (n-2) D-Glucose + Cellobiose (R02887, EC 3.2.1.21). Catalysed by beta-glucosidase: CK910_13770.
  Maltose => D-Glucose. Maltose + H2O <=> 2 D-Glucose (R00028, EC 3.2.1.20). Catalysed by alpha-glucosidase: CK910_05810.
  Maltose => D-Glucose + Amylose. Amylose + n D-Glucose <=> n Maltose (R05196, EC 2.4.1.25). Catalysed by 4-alpha-glucanotransferase: CK910_08985.
  Sucrose => D-Glucose + D-Fructose. Sucrose + H2O <=> D-Fructose + D-Glucose (R00801, EC 3.2.1.20). Catalysed by alpha-glucosidase: CK910_05810.
  D-Fructose => D-Fructose 6-phosphate. ATP + D-Fructose <=> ADP + D-Fructose 6-phosphate (R00760, EC 2.7.1.4). Catalysed by fructokinase: CK910_12155.
  beta-D-Glucoside => D-Glucose. beta-D-Glucoside + H2O <=> D-Glucose + ROH (R03527, EC 3.2.1.21). Catalysed by beta-glucosidase: CK910_13770.

Modules complete in this genome
  Glycogen biosynthesis, glucose-1P => glycogen/starch (M00854)
